One subsystem of Escherichia fergusonii ATCC 35469 (cgj-tang/MAMBO_MCMC_run), a genome-scale metabolic model of Escherichia fergusonii ATCC 35469: 29 reactions and 68 genes.
The model file names no subsystems; reactions are grouped by the subsystem or pathway that their identifiers have in BiGG, VMH, KEGG or MetaCyc, so a group may be only a fragment of its pathway.

1. Cytochrome Cbb3 oxidase (Ubiquinol), EC 1.10.3.10
   4 H+ [cytosol] + 0.5 O2 [cytosol] + Ubiquinol-8 [cytosol] -> H2O [cytosol] + 4 H+ [extracellular] + Ubiquinone-8 [cytosol]
   Genes: 585054.5.peg.2498 and 585054.5.peg.2499 and 585054.5.peg.2500 and 585054.5.peg.2501

2. cytochrome oxidase bd (ubiquinol-8: 2 protons), EC 1.10.3.14
   2 H+ [cytosol] + 0.5 O2 [cytosol] + Ubiquinol-8 [cytosol] -> H2O [cytosol] + 2 H+ [extracellular] + Ubiquinone-8 [cytosol]
   Genes: (585054.5.peg.1142 and 585054.5.peg.1143) or (585054.5.peg.2285 and 585054.5.peg.2286)

3. formate dehydrogenase (quinone-8: 2 protons), EC 1.1.5.6
   Formate [cytosol] + 3 H+ [cytosol] + Ubiquinone-8 [cytosol] -> CO2 [cytosol] + 2 H+ [extracellular] + Ubiquinol-8 [cytosol]
   Genes: g.2499.peg.3215 and g.2499.peg.3550 and g.2499.peg.538 and g.2499.peg.135 and g.2499.peg.3570 and g.2499.peg.3145 and g.2499.peg.272

4. glycerol-3-phosphate dehydrogenase (ubiquinone-8), EC 1.1.99.5
   Glycerol 3-phosphate + Ubiquinone-8 -> Dihydroxyacetone phosphate + Ubiquinol-8  (cytosol)
   Genes: g.2499.peg.2974 or (g.2499.peg.4261 and g.2499.peg.4092)

5. Glucose dehydrogenase (ubiquinone-8 as acceptor)
   D-glucose [extracellular] + H2O [extracellular] + Ubiquinone-8 [cytosol] -> D-gluconate [extracellular] + H+ [extracellular] + Ubiquinol-8 [cytosol]
   Genes: g.2499.peg.4352 or g.2499.peg.274

6. hydrogenase (ubiquinone-8: 2 protons), EC 1.12.99.6
   Hydrogen [cytosol] + 2 H+ [cytosol] + Ubiquinone-8 [cytosol] -> 2 H+ [extracellular] + Ubiquinol-8 [cytosol]
   Genes: ((g.2499.peg.965 or g.2499.peg.2817) and (g.2499.peg.858 or g.2499.peg.2114)) or (g.2499.peg.2661 and g.2499.peg.2733 and (g.2499.peg.1603 or g.2499.peg.917) and g.2499.peg.2661 and g.2499.peg.2332 and g.2499.peg.2497 and g.2499.peg.2661 and g.2499.peg.298 and g.2499.peg.2246 and g.2499.peg.2351)

7. D-lactate dehydrogenase, EC 1.1.2.4
   (R)-lactate + Ubiquinone-8 -> pyruvate + Ubiquinol-8  (cytosol)
   Genes: g.2499.peg.800 or g.2499.peg.1108

8. pyruvate oxidase, EC 1.2.2.2
   H2O + pyruvate + Ubiquinone-8 -> acetate + CO2 + Ubiquinol-8  (cytosol)
   Genes: g.2499.peg.4005

9. L-Lactate dehydrogenase (ubiquinone), EC 1.1.2.3
   (S)-lactate + Ubiquinone-8 -> pyruvate + Ubiquinol-8  (cytosol)
   Genes: g.2499.peg.2019

10. NADH dehydrogenase (ubiquinone-8 ), EC 1.6.5.3
   H+ + NADH + Ubiquinone-8 -> NAD+ + Ubiquinol-8  (cytosol)
   Genes: g.2499.peg.240

11. Nitrate reductase (Ubiquinol-8), EC 1.7.99.4
   2 H+ [cytosol] + Nitrate [cytosol] + Ubiquinol-8 [cytosol] -> H2O [cytosol] + 2 H+ [extracellular] + Nitrite [cytosol] + Ubiquinone-8 [cytosol]
   Genes: 585054.5.peg.1676 and 585054.5.peg.1677 and 585054.5.peg.1678 and 585054.5.peg.1679 and 585054.5.peg.1680

12. nitrite Reductase (NADH), EC 1.7.1.15
   5 H+ + 3 NADH + Nitrite -> 2 H2O + 3 NAD+ + Ammonium  (cytosol)
   Genes: 585054.5.peg.3217 and 585054.5.peg.3218

13. succinate dehyrdogenase, EC 1.3.99.1
   FADH2 + Ubiquinone-8 <-> FAD + Ubiquinol-8  (cytosol)
   Genes: ((g.2499.peg.3891 or g.2499.peg.1614 or g.2499.peg.3818) and (g.2499.peg.1751 or g.2499.peg.3821)) or g.2499.peg.1995 or g.2499.peg.1594

14. NAD(P) transhydrogenase, EC 1.6.1.1
   2 H+ [extracellular] + NADH [cytosol] + NADP+ [cytosol] -> 2 H+ [cytosol] + NAD+ [cytosol] + NADPH [cytosol]
   Genes: (g.2499.peg.318 and g.2499.peg.392) or g.2499.peg.2258

15. crotonobetainyl-CoA: carnitine CoA transferase, EC 2.8.3.21
   L-Carnitine + crotonobetainyl-CoA <-> L-Carnitinyl-CoA + crotonobetaine  (cytosol)
   Genes: g.2499.peg.3128

16. Carnityl-CoA dehydratse, EC 4.2.1.149
   L-Carnitinyl-CoA <-> crotonobetainyl-CoA + H2O  (cytosol)
   Genes: g.2499.peg.3662

17. Dimethyl sulfoxide reductase (Menaquinol 8), EC 1.8.5.3
   Dimethyl sulfoxide + Menaquinol 8 -> Dimethyl sulfide + H2O + Menaquinone 8  (cytosol)
   Genes: g.2499.peg.3272 and g.2499.peg.3172 and g.2499.peg.3548

18. glycerol-3-phosphate dehydrogenase (menaquinone-8), EC 1.1.99.5
   Glycerol 3-phosphate + Menaquinone 8 -> Dihydroxyacetone phosphate + Menaquinol 8  (cytosol)
   Genes: g.2499.peg.2974 or (g.2499.peg.4092 and g.2499.peg.4261)

19. Nitrate reductase (Menaquinol-8), EC 1.7.99.4
   2 H+ [cytosol] + Menaquinol 8 [cytosol] + Nitrate [cytosol] -> H2O [cytosol] + 2 H+ [extracellular] + Menaquinone 8 [cytosol] + Nitrite [cytosol]
   Genes: 585054.5.peg.1676 and 585054.5.peg.1677 and 585054.5.peg.1678 and 585054.5.peg.1679 and 585054.5.peg.1680

20. L-Lactate dehydrogenase (menaquinone), EC 1.1.2.3
   (S)-lactate + Menaquinone 8 -> Menaquinol 8 + pyruvate  (cytosol)
   Genes: g.2499.peg.2019

21. Trimethylamine N-oxide reductase (menaquinol 8), EC 1.6.6.9
   H+ + Menaquinol 8 + Trimethylamine N-oxide -> H2O + Menaquinone 8 + trimethylamine  (cytosol)
   Genes: g.2499.peg.3272 and g.2499.peg.3172 and g.2499.peg.3548

22. NADH dehydrogenase (menaquinone-8 & 0 protons), EC 1.6.5.3
   H+ + Menaquinone 8 + NADH -> Menaquinol 8 + NAD+  (cytosol)
   Genes: g.2499.peg.240

23. Dimethyl sulfoxide reductase (Demethylmenaquinol 8), EC 1.8.5.3
   2-Demethylmenaquinol 8 + Dimethyl sulfoxide -> 2-Demethylmenaquinone 8 + Dimethyl sulfide + H2O  (cytosol)
   Genes: g.2499.peg.3548 and g.2499.peg.3272 and g.2499.peg.3172

24. glycerol-3-phosphate dehydrogenase (demethylmenaquinone-8), EC 1.1.99.5
   2-Demethylmenaquinone 8 + Glycerol 3-phosphate -> 2-Demethylmenaquinol 8 + Dihydroxyacetone phosphate  (cytosol)
   Genes: g.2499.peg.2974 or (g.2499.peg.4092 and g.2499.peg.4261)

25. Trimethylamine N-oxide reductase (demethylmenaquinol 8), EC 1.6.6.9
   2-Demethylmenaquinol 8 + H+ + Trimethylamine N-oxide -> 2-Demethylmenaquinone 8 + H2O + trimethylamine  (cytosol)
   Genes: g.2499.peg.3272 and g.2499.peg.3172 and g.2499.peg.3548

26. Hydrogenase (Demethylmenaquinone-8: 2 protons), EC 1.12.99.6
   2-Demethylmenaquinone 8 + Hydrogen -> 2-Demethylmenaquinol 8  (cytosol)
   Genes: (g.2499.peg.965 or g.2499.peg.2817) and (g.2499.peg.2114 or g.2499.peg.858)

27. NADH dehydrogenase (demethylmenaquinone-8 & 0 protons), EC 1.6.5.3
   2-Demethylmenaquinone 8 + H+ + NADH -> 2-Demethylmenaquinol 8 + NAD+  (cytosol)
   Genes: g.2499.peg.240

28. fumarate reductase, EC 1.3.99.1
   Fumarate + Ubiquinol-8 -> Ubiquinone-8 + Succinate  (cytosol)

29. succinate dehydrogenase (irreversible), EC 1.3.5.2
   Ubiquinone-8 + Succinate -> Fumarate + Ubiquinol-8  (cytosol)
   Genes: (585054.5.peg.2304 and 585054.5.peg.2305 and 585054.5.peg.2306 and 585054.5.peg.2307) or (585054.5.peg.4042 and 585054.5.peg.4043 and 585054.5.peg.4044 and 585054.5.peg.4045)

Subsystem: Oxidative Phosphorylation